AGORA2 Escherichia coli KTE76: Inositol phosphate metabolism
Organism: Escherichia coli KTE76
9 reactions and 9 genes.

1. 1-Phosphatidyl-1D-Myo-Inositol-3, 4-Bisphosphate 4-Phosphohydrolase (HMR_6549), EC 3.1.3.66
   Water + 1-phosphatidyl-1D-myo-inositol 3,4-bisphosphate(5-) → 1-phosphatidyl-1D-myo-inositol 3-phosphate(3-) + hydrogenphosphate  (cytosol)
   Genes: A1UO_RS02355

2. Inositol-1, 4, 5-Trisphosphate 3-Kinase (MI145PK)
   ATP + 1D-myo-inositol 1,4,5-trisphosphate(6-) → ADP + proton + 1D-myo-inositol 1,3,4,5-tetrakisphosphate(8-)  (cytosol)
   Genes: A1UO_RS20035 or WP_001550907.1

3. Myo-Inositol 1-Phosphatase (MI1PP), EC 3.1.3.25
   Water + 1D-myo-inositol 1-phosphate(2-) → myo-inositol + hydrogenphosphate  (cytosol)
   Genes: A1UO_RS11750

4. Inositol-3, 4-Bisphosphate 4-Phosphatase (MI34PP), EC 3.1.3.66
   Water + 1D-myo-Inositol 3,4-bisphosphate → 1D-myo-inositol 3-phosphate(2-) + hydrogenphosphate  (cytosol)
   Genes: A1UO_RS02355

5. Myo-Inositol 3-Phosphatase (MI3PP), EC 3.1.3.25
   Water + 1D-myo-inositol 3-phosphate(2-) → myo-inositol + hydrogenphosphate  (cytosol)
   Genes: A1UO_RS11750

6. Myo-Inositol 4-Phosphatase (MI4PP), EC 3.1.3.25
   Water + 1D-myo-inositol 4-phosphate(2-) → myo-inositol + hydrogenphosphate  (cytosol)
   Genes: A1UO_RS11750

7. myo-Inositol-hexakisphosphate 6-phosphohydrolase (MINOHPPH)
   Water + myo-inositol hexakisphosphate(12-) ⇌ myo-inositol 1,3,4,5,6-pentakisphosphate(10-) + hydrogenphosphate  (cytosol)
   Genes: WP_001132956.1 or A1UO_RS01095

8. Phosphatidylinositol-3,4,5-trisphosphate 3-phosphohydrolase (PITPPH)
   Water + 1-phosphatidyl-1D-myo-inositol 3,4,5-trisphosphate(7-) ⇌ phosphatidylinositol 4,5-bisphosphate + hydrogenphosphate  (cytosol)
   Genes: WP_001563908.1

9. ATP:1-phosphatidyl-1D-myo-inositol-4-phosphate 5-phosphotransferase (PMIPPT)
   ATP + 1-phosphatidyl-1D-myo-inositol 4-phosphate(3-) ⇌ ADP + proton + phosphatidylinositol 4,5-bisphosphate  (cytosol)
   Genes: WP_000818618.1 or WP_000193393.1